nonGapfilledEcoliModel (Tjmoutinho/CANYUNs): Cell Envelope Biosynthesis (part 1 of 2)
Organism: an organism or community that the file does not name
138 reactions and 64 genes.
The model file names no subsystems; reactions are grouped by the subsystem or pathway that their identifiers have in BiGG, VMH, KEGG or MetaCyc, so a group may be only a fragment of its pathway.

1. 3-oxoacyl-[acyl-carrier-protein] reductase (n-C4:0) (3OAR40), EC 1.1.1.100
   Acetoacetyl-ACP + H+ + NADPH <-> (3R)-3-Hydroxyacyl-[acyl-carrier protein] + NADP+  (cytosol)
   Genes: fig_511145_12_peg_1136_b1093_VBIEscCol129921_1136_ or fig_511145_12_peg_1690_b1619_VBIEscCol129921_1690_ or fig_511145_12_peg_2997_b2902_VBIEscCol129921_2997_ or fig_511145_12_peg_4380_b4249_VBIEscCol129921_4380_

2. 3-hydroxyacyl-[acyl-carrier-protein] dehydratase (n-C4:0) (3HAD40), EC 4.2.1.58
   (3R)-3-Hydroxyacyl-[acyl-carrier protein] -> But-2-enoyl-[acyl-carrier protein] + H2O  (cytosol)
   Genes: fig_511145_12_peg_187_b0180_VBIEscCol129921_0187_ or fig_511145_12_peg_988_b0954_VBIEscCol129921_0988_

3. Enoyl-[acyl-carrier-protein] reductase (NADH) (n-C4:0) (EAR40x), EC 2.3.1.-
   But-2-enoyl-[acyl-carrier protein] + H+ + NADH -> Butyryl-ACP (n-C4:0ACP) + NAD+  (cytosol)
   Genes: fig_511145_12_peg_1342_b1288_VBIEscCol129921_1342_

4. 3-oxoacyl-[acyl-carrier-protein] synthase (n-C6:0) (3OAS60), EC 2.3.1.86
   Butyryl-ACP (n-C4:0ACP) + H+ + Malonyl-[acyl-carrier protein] -> 3-Oxohexanoyl-[acyl-carrier protein] + Acyl carrier protein + CO2  (cytosol)
   Genes: fig_511145_12_peg_1138_b1095_VBIEscCol129921_1138_ or fig_511145_12_peg_2419_b2323_VBIEscCol129921_2419_

5. 3-oxoacyl-[acyl-carrier-protein] reductase (n-C6:0) (3OAR60), EC 1.1.1.100, 2.3.1.-, 2.3.1.85
   3-Oxohexanoyl-[acyl-carrier protein] + H+ + NADPH <-> (R)-3-Hydroxyhexanoyl-[acyl-carrier protein] + NADP+  (cytosol)
   Genes: fig_511145_12_peg_1136_b1093_VBIEscCol129921_1136_ or fig_511145_12_peg_1690_b1619_VBIEscCol129921_1690_ or fig_511145_12_peg_2997_b2902_VBIEscCol129921_2997_ or fig_511145_12_peg_4380_b4249_VBIEscCol129921_4380_

6. 3-hydroxyacyl-[acyl-carrier-protein] dehydratase (n-C6:0) (3HAD60), EC 2.3.1.-, 2.3.1.85, 2.3.1.86
   (R)-3-Hydroxyhexanoyl-[acyl-carrier protein] -> H2O + Trans-Hex-2-enoyl-[acyl-carrier protein]  (cytosol)
   Genes: fig_511145_12_peg_187_b0180_VBIEscCol129921_0187_ or fig_511145_12_peg_988_b0954_VBIEscCol129921_0988_

7. Enoyl-[acyl-carrier-protein] reductase (NADH) (n-C6:0) (EAR60x), EC 2.3.1.-
   H+ + NADH + Trans-Hex-2-enoyl-[acyl-carrier protein] -> Hexanoyl-ACP (n-C6:0ACP) + NAD+  (cytosol)
   Genes: fig_511145_12_peg_1342_b1288_VBIEscCol129921_1342_

8. 3-oxoacyl-[acyl-carrier-protein] synthase (n-C8:0) (3OAS80), EC 2.3.1.86
   H+ + Hexanoyl-ACP (n-C6:0ACP) + Malonyl-[acyl-carrier protein] -> 3-Oxooctanoyl-[acyl-carrier protein] + Acyl carrier protein + CO2  (cytosol)
   Genes: fig_511145_12_peg_1138_b1095_VBIEscCol129921_1138_ or fig_511145_12_peg_2419_b2323_VBIEscCol129921_2419_

9. 3-oxoacyl-[acyl-carrier-protein] reductase (n-C8:0) (3OAR80), EC 1.1.1.100, 2.3.1.-, 2.3.1.85
   3-Oxooctanoyl-[acyl-carrier protein] + H+ + NADPH <-> (R)-3-Hydroxyoctanoyl-[acyl-carrier protein] + NADP+  (cytosol)
   Genes: fig_511145_12_peg_1136_b1093_VBIEscCol129921_1136_ or fig_511145_12_peg_1690_b1619_VBIEscCol129921_1690_ or fig_511145_12_peg_2997_b2902_VBIEscCol129921_2997_ or fig_511145_12_peg_4380_b4249_VBIEscCol129921_4380_

10. 3-hydroxyacyl-[acyl-carrier-protein] dehydratase (n-C8:0) (3HAD80), EC 2.3.1.-, 2.3.1.85, 2.3.1.86
   (R)-3-Hydroxyoctanoyl-[acyl-carrier protein] -> H2O + Trans-Oct-2-enoyl-[acyl-carrier protein]  (cytosol)
   Genes: fig_511145_12_peg_187_b0180_VBIEscCol129921_0187_ or fig_511145_12_peg_988_b0954_VBIEscCol129921_0988_

11. Enoyl-[acyl-carrier-protein] reductase (NADH) (n-C8:0) (EAR80x), EC 2.3.1.-
   H+ + NADH + Trans-Oct-2-enoyl-[acyl-carrier protein] -> NAD+ + Octanoyl-ACP (n-C8:0ACP)  (cytosol)
   Genes: fig_511145_12_peg_1342_b1288_VBIEscCol129921_1342_

12. 3-oxoacyl-[acyl-carrier-protein] synthase (n-C10:0) (3OAS100), EC 2.3.1.86
   H+ + Malonyl-[acyl-carrier protein] + Octanoyl-ACP (n-C8:0ACP) -> 3-Oxodecanoyl-[acyl-carrier protein] + Acyl carrier protein + CO2  (cytosol)
   Genes: fig_511145_12_peg_1138_b1095_VBIEscCol129921_1138_ or fig_511145_12_peg_2419_b2323_VBIEscCol129921_2419_

13. 3-oxoacyl-[acyl-carrier-protein] reductase (n-C10:0) (3OAR100), EC 1.1.1.100, 2.3.1.-, 2.3.1.85
   3-Oxodecanoyl-[acyl-carrier protein] + H+ + NADPH <-> (R)-3-Hydroxydecanoyl-[acyl-carrier protein] + NADP+  (cytosol)
   Genes: fig_511145_12_peg_1136_b1093_VBIEscCol129921_1136_ or fig_511145_12_peg_1690_b1619_VBIEscCol129921_1690_ or fig_511145_12_peg_2997_b2902_VBIEscCol129921_2997_ or fig_511145_12_peg_4380_b4249_VBIEscCol129921_4380_

14. 3-hydroxyacyl-[acyl-carrier-protein] dehydratase (n-C10:0) (3HAD100), EC 2.3.1.-, 2.3.1.85, 2.3.1.86
   (R)-3-Hydroxydecanoyl-[acyl-carrier protein] -> H2O + Trans-Dec-2-enoyl-[acyl-carrier protein]  (cytosol)
   Genes: fig_511145_12_peg_187_b0180_VBIEscCol129921_0187_ or fig_511145_12_peg_988_b0954_VBIEscCol129921_0988_

15. Enoyl-[acyl-carrier-protein] reductase (NADH) (n-C10:0) (EAR100x), EC 2.3.1.-
   H+ + NADH + Trans-Dec-2-enoyl-[acyl-carrier protein] -> Decanoyl-ACP (n-C10:0ACP) + NAD+  (cytosol)
   Genes: fig_511145_12_peg_1342_b1288_VBIEscCol129921_1342_

16. 3-oxoacyl-[acyl-carrier-protein] synthase (n-C12:0) (3OAS120), EC 2.3.1.86
   Decanoyl-ACP (n-C10:0ACP) + H+ + Malonyl-[acyl-carrier protein] -> 3-Oxododecanoyl-[acyl-carrier protein] + Acyl carrier protein + CO2  (cytosol)
   Genes: fig_511145_12_peg_1138_b1095_VBIEscCol129921_1138_ or fig_511145_12_peg_2419_b2323_VBIEscCol129921_2419_

17. 3-oxoacyl-[acyl-carrier-protein] reductase (n-C12:0) (3OAR120), EC 1.1.1.100, 2.3.1.-, 2.3.1.85
   3-Oxododecanoyl-[acyl-carrier protein] + H+ + NADPH <-> (R)-3-Hydroxydodecanoyl-[acyl-carrier protein] + NADP+  (cytosol)
   Genes: fig_511145_12_peg_1136_b1093_VBIEscCol129921_1136_ or fig_511145_12_peg_1690_b1619_VBIEscCol129921_1690_ or fig_511145_12_peg_2997_b2902_VBIEscCol129921_2997_ or fig_511145_12_peg_4380_b4249_VBIEscCol129921_4380_

18. 3-hydroxyacyl-[acyl-carrier-protein] dehydratase (n-C12:0) (3HAD120), EC 2.3.1.-, 2.3.1.85, 2.3.1.86
   (R)-3-Hydroxydodecanoyl-[acyl-carrier protein] -> H2O + Trans-Dodec-2-enoyl-[acyl-carrier protein]  (cytosol)
   Genes: fig_511145_12_peg_187_b0180_VBIEscCol129921_0187_ or fig_511145_12_peg_988_b0954_VBIEscCol129921_0988_

19. Enoyl-[acyl-carrier-protein] reductase (NADH) (n-C12:0) (EAR120x), EC 2.3.1.-
   H+ + NADH + Trans-Dodec-2-enoyl-[acyl-carrier protein] -> Dodecanoyl-ACP (n-C12:0ACP) + NAD+  (cytosol)
   Genes: fig_511145_12_peg_1342_b1288_VBIEscCol129921_1342_

20. 3-oxoacyl-[acyl-carrier-protein] synthase (n-C14:0) (3OAS140), EC 2.3.1.86
   Dodecanoyl-ACP (n-C12:0ACP) + H+ + Malonyl-[acyl-carrier protein] -> 3-Oxotetradecanoyl-[acyl-carrier protein] + Acyl carrier protein + CO2  (cytosol)
   Genes: fig_511145_12_peg_1138_b1095_VBIEscCol129921_1138_ or fig_511145_12_peg_2419_b2323_VBIEscCol129921_2419_

21. 3-oxoacyl-[acyl-carrier-protein] reductase (n-C14:0) (3OAR140), EC 1.1.1.100, 2.3.1.-, 2.3.1.85
   3-Oxotetradecanoyl-[acyl-carrier protein] + H+ + NADPH <-> (R)-3-Hydroxytetradecanoyl-[acyl-carrier protein] + NADP+  (cytosol)
   Genes: fig_511145_12_peg_1136_b1093_VBIEscCol129921_1136_ or fig_511145_12_peg_1690_b1619_VBIEscCol129921_1690_ or fig_511145_12_peg_2997_b2902_VBIEscCol129921_2997_ or fig_511145_12_peg_4380_b4249_VBIEscCol129921_4380_

22. 3-hydroxyacyl-[acyl-carrier-protein] dehydratase (n-C14:0) (3HAD140), EC 2.3.1.-, 2.3.1.85, 2.3.1.86
   (R)-3-Hydroxytetradecanoyl-[acyl-carrier protein] -> H2O + Trans-Tetradec-2-enoyl-[acyl-carrier protein]  (cytosol)
   Genes: fig_511145_12_peg_187_b0180_VBIEscCol129921_0187_ or fig_511145_12_peg_988_b0954_VBIEscCol129921_0988_

23. Enoyl-[acyl-carrier-protein] reductase (NADH) (n-C14:0) (EAR140x), EC 2.3.1.-
   H+ + NADH + Trans-Tetradec-2-enoyl-[acyl-carrier protein] -> Myristoyl-ACP (n-C14:0ACP) + NAD+  (cytosol)
   Genes: fig_511145_12_peg_1342_b1288_VBIEscCol129921_1342_

24. 3-oxoacyl-[acyl-carrier-protein] synthase (n-C16:0) (3OAS160), EC 2.3.1.86
   H+ + Malonyl-[acyl-carrier protein] + Myristoyl-ACP (n-C14:0ACP) -> 3-Oxohexadecanoyl-[acyl-carrier protein] + Acyl carrier protein + CO2  (cytosol)
   Genes: fig_511145_12_peg_1138_b1095_VBIEscCol129921_1138_ or fig_511145_12_peg_2419_b2323_VBIEscCol129921_2419_

25. 3-oxoacyl-[acyl-carrier-protein] reductase (n-C16:0) (3OAR160), EC 1.1.1.100, 2.3.1.-, 2.3.1.85
   3-Oxohexadecanoyl-[acyl-carrier protein] + H+ + NADPH <-> R-3-hydroxypalmitoyl-[acyl-carrier protein] + NADP+  (cytosol)
   Genes: fig_511145_12_peg_1136_b1093_VBIEscCol129921_1136_ or fig_511145_12_peg_1690_b1619_VBIEscCol129921_1690_ or fig_511145_12_peg_2997_b2902_VBIEscCol129921_2997_ or fig_511145_12_peg_4380_b4249_VBIEscCol129921_4380_

26. 3-hydroxyacyl-[acyl-carrier-protein] dehydratase (n-C16:0) (3HAD160), EC 2.3.1.-, 2.3.1.85, 2.3.1.86
   R-3-hydroxypalmitoyl-[acyl-carrier protein] -> H2O + Trans-Hexadec-2-enoyl-[acyl-carrier protein]  (cytosol)
   Genes: fig_511145_12_peg_187_b0180_VBIEscCol129921_0187_ or fig_511145_12_peg_988_b0954_VBIEscCol129921_0988_

27. Enoyl-[acyl-carrier-protein] reductase (NADH) (n-C16:0) (EAR160x), EC 1.3.1.9
   H+ + NADH + Trans-Hexadec-2-enoyl-[acyl-carrier protein] -> NAD+ + Palmitoyl-ACP (n-C16:0ACP)  (cytosol)
   Genes: fig_511145_12_peg_1342_b1288_VBIEscCol129921_1342_

28. 3-oxoacyl-[acyl-carrier-protein] synthase (n-C18:0) (3OAS180), EC 2.3.1.41
   H+ + Malonyl-[acyl-carrier protein] + Palmitoyl-ACP (n-C16:0ACP) -> 3-Oxooctadecanoyl-[acyl-carrier protein] + Acyl carrier protein + CO2  (cytosol)
   Genes: fig_511145_12_peg_1138_b1095_VBIEscCol129921_1138_ or fig_511145_12_peg_2419_b2323_VBIEscCol129921_2419_

29. 3-oxoacyl-[acyl-carrier-protein] reductase (n-C18:0) (3OAR180), EC 1.1.1.100
   3-Oxooctadecanoyl-[acyl-carrier protein] + H+ + NADPH <-> (R)-3-Hydroxyoctadecanoyl-[acyl-carrier protein] + NADP+  (cytosol)
   Genes: fig_511145_12_peg_1136_b1093_VBIEscCol129921_1136_ or fig_511145_12_peg_1690_b1619_VBIEscCol129921_1690_ or fig_511145_12_peg_2997_b2902_VBIEscCol129921_2997_ or fig_511145_12_peg_4380_b4249_VBIEscCol129921_4380_

30. 3-hydroxyacyl-[acyl-carrier-protein] dehydratase (n-C18:0) (3HAD180), EC 2.3.1.-, 4.2.1.-, 4.2.1.61
   (R)-3-Hydroxyoctadecanoyl-[acyl-carrier protein] -> H2O + Trans-octadec-2-enoyl-[acyl-carrier protein]  (cytosol)
   Genes: fig_511145_12_peg_187_b0180_VBIEscCol129921_0187_ or fig_511145_12_peg_988_b0954_VBIEscCol129921_0988_

31. Enoyl-[acyl-carrier-protein] reductase (NADH) (n-C18:0) (EAR180x), EC 1.3.1.9
   H+ + NADH + Trans-octadec-2-enoyl-[acyl-carrier protein] -> NAD+ + Octadecanoyl-ACP (n-C18:0ACP)  (cytosol)
   Genes: fig_511145_12_peg_1342_b1288_VBIEscCol129921_1342_

32. Enoyl-[acyl-carrier-protein] reductase (NADPH) (n-C18:0) (EAR180y), EC 1.3.1.10
   H+ + NADPH + Trans-octadec-2-enoyl-[acyl-carrier protein] -> NADP+ + Octadecanoyl-ACP (n-C18:0ACP)  (cytosol)
   Genes: fig_511145_12_peg_1342_b1288_VBIEscCol129921_1342_

33. Acyl-[acyl-carrier-protein] synthetase (n-C14:0) (AACPS1), EC 6.2.1.20
   Acyl carrier protein + ATP + Tetradecanoate (n-C14:0) -> AMP + Myristoyl-ACP (n-C14:0ACP) + Diphosphate  (cytosol)
   Genes: fig_511145_12_peg_1137_b1094_VBIEscCol129921_1137_ or fig_511145_12_peg_2934_b2836_VBIEscCol129921_2934_ or (fig_511145_12_peg_1137_b1094_VBIEscCol129921_1137_ and fig_511145_12_peg_2934_b2836_VBIEscCol129921_2934_)

34. Fatty-acyl-ACP hydrolase (FA140ACPHi), EC 3.1.2.14
   H2O + Myristoyl-ACP (n-C14:0ACP) -> Acyl carrier protein + H+ + Tetradecanoate (n-C14:0)  (cytosol)
   Genes: fig_511145_12_peg_420_b0404_VBIEscCol129921_0420_

35. Acyl-[acyl-carrier-protein] synthetase  (n-C14:1) (AACPS2), EC 6.2.1.20
   Acyl carrier protein + ATP + Tetradecenoate (n-C14:1) -> AMP + Diphosphate + Cis-tetradec-7-enoyl-[acyl-carrier protein] (n-C14:1)  (cytosol)
   Genes: fig_511145_12_peg_1137_b1094_VBIEscCol129921_1137_ or fig_511145_12_peg_2934_b2836_VBIEscCol129921_2934_ or (fig_511145_12_peg_1137_b1094_VBIEscCol129921_1137_ and fig_511145_12_peg_2934_b2836_VBIEscCol129921_2934_)

36. 3-oxoacyl-[acyl-carrier-protein] synthase (n-C16:1) (3OAS161), EC 2.3.1.41
   H+ + Malonyl-[acyl-carrier protein] + Cis-tetradec-7-enoyl-[acyl-carrier protein] (n-C14:1) -> 3-oxo-cis-palm-9-eoyl-[acyl-carrier protein] + Acyl carrier protein + CO2  (cytosol)
   Genes: fig_511145_12_peg_2419_b2323_VBIEscCol129921_2419_

37. 3-oxoacyl-[acyl-carrier-protein] reductase (n-C16:1) (3OAR161), EC 1.1.1.100
   3-oxo-cis-palm-9-eoyl-[acyl-carrier protein] + H+ + NADPH -> (R)-3-hydroxy-cis-palm-9-eoyl-[acyl-carrier protein] + NADP+  (cytosol)
   Genes: fig_511145_12_peg_1136_b1093_VBIEscCol129921_1136_ or fig_511145_12_peg_1690_b1619_VBIEscCol129921_1690_ or fig_511145_12_peg_2997_b2902_VBIEscCol129921_2997_ or fig_511145_12_peg_4380_b4249_VBIEscCol129921_4380_

38. 3-hydroxyacyl-[acyl-carrier-protein] dehydratase (n-C16:1) (3HAD161), EC 4.2.1.61
   (R)-3-hydroxy-cis-palm-9-eoyl-[acyl-carrier protein] -> H2O + Trans-3-cis-9-palmitoleoyl-[acyl-carrier protein]  (cytosol)
   Genes: fig_511145_12_peg_187_b0180_VBIEscCol129921_0187_ or fig_511145_12_peg_988_b0954_VBIEscCol129921_0988_

39. Enoyl-[acyl-carrier-protein] reductase (NADH) (n-C16:1) (EAR161x), EC 1.3.1.9
   H+ + NADH + Trans-3-cis-9-palmitoleoyl-[acyl-carrier protein] -> Cis-hexadec-9-enoyl-[acyl-carrier protein] (n-C16:1) + NAD+  (cytosol)
   Genes: fig_511145_12_peg_1342_b1288_VBIEscCol129921_1342_

40. 3-oxoacyl-[acyl-carrier-protein] synthase (n-C18:1) (3OAS181), EC 2.3.1.179
   H+ + Cis-hexadec-9-enoyl-[acyl-carrier protein] (n-C16:1) + Malonyl-[acyl-carrier protein] -> 3-oxo-cis-vacc-11-enoyl-[acyl-carrier protein] + Acyl carrier protein + CO2  (cytosol)
   Genes: fig_511145_12_peg_1138_b1095_VBIEscCol129921_1138_

41. 3-oxoacyl-[acyl-carrier-protein] reductase (n-C18:1) (3OAR181), EC 1.1.1.100
   3-oxo-cis-vacc-11-enoyl-[acyl-carrier protein] + H+ + NADPH -> (R)-3-hydroxy-cis-vacc-11-enoyl-[acyl-carrier protein] + NADP+  (cytosol)
   Genes: fig_511145_12_peg_1136_b1093_VBIEscCol129921_1136_ or fig_511145_12_peg_1690_b1619_VBIEscCol129921_1690_ or fig_511145_12_peg_2997_b2902_VBIEscCol129921_2997_ or fig_511145_12_peg_4380_b4249_VBIEscCol129921_4380_

42. 3-hydroxyacyl-[acyl-carrier-protein] dehydratase (n-C18:1) (3HAD181), EC 4.2.1.61
   (R)-3-hydroxy-cis-vacc-11-enoyl-[acyl-carrier protein] -> H2O + Trans-3-cis-11-vacceoyl-[acyl-carrier protein]  (cytosol)
   Genes: fig_511145_12_peg_187_b0180_VBIEscCol129921_0187_ or fig_511145_12_peg_988_b0954_VBIEscCol129921_0988_

43. Enoyl-[acyl-carrier-protein] reductase (NADH) (n-C18:1) (EAR181x), EC 1.3.1.9
   H+ + NADH + Trans-3-cis-11-vacceoyl-[acyl-carrier protein] -> NAD+ + Cis-octadec-11-enoyl-[acyl-carrier protein] (n-C18:1)  (cytosol)
   Genes: fig_511145_12_peg_1342_b1288_VBIEscCol129921_1342_

44. Enoyl-[acyl-carrier-protein] reductase (NADPH) (n-C18:1) (EAR181y), EC 1.3.1.10
   H+ + NADPH + Trans-3-cis-11-vacceoyl-[acyl-carrier protein] -> NADP+ + Cis-octadec-11-enoyl-[acyl-carrier protein] (n-C18:1)  (cytosol)
   Genes: fig_511145_12_peg_1342_b1288_VBIEscCol129921_1342_

45. Acyl-[acyl-carrier-protein] synthetase  (n-C16:0) (AACPS3), EC 6.2.1.20
   Acyl carrier protein + ATP + Hexadecanoate (n-C16:0) -> AMP + Palmitoyl-ACP (n-C16:0ACP) + Diphosphate  (cytosol)
   Genes: fig_511145_12_peg_1137_b1094_VBIEscCol129921_1137_ or fig_511145_12_peg_2934_b2836_VBIEscCol129921_2934_ or (fig_511145_12_peg_1137_b1094_VBIEscCol129921_1137_ and fig_511145_12_peg_2934_b2836_VBIEscCol129921_2934_)

46. Fatty-acyl-ACP hydrolase (FA160ACPHi), EC 3.1.2.14
   H2O + Palmitoyl-ACP (n-C16:0ACP) -> Acyl carrier protein + H+ + Hexadecanoate (n-C16:0)  (cytosol)
   Genes: fig_511145_12_peg_420_b0404_VBIEscCol129921_0420_

47. Acyl-[acyl-carrier-protein] synthetase  (n-C16:1) (AACPS4)
   Acyl carrier protein + ATP + Hexadecenoate (n-C16:1) -> AMP + Cis-hexadec-9-enoyl-[acyl-carrier protein] (n-C16:1) + Diphosphate  (cytosol)
   Genes: fig_511145_12_peg_1137_b1094_VBIEscCol129921_1137_ or fig_511145_12_peg_2934_b2836_VBIEscCol129921_2934_ or (fig_511145_12_peg_1137_b1094_VBIEscCol129921_1137_ and fig_511145_12_peg_2934_b2836_VBIEscCol129921_2934_)

48. Fatty-acyl-ACP hydrolase (FA161ACPHi), EC 3.1.2.14
   H2O + Cis-hexadec-9-enoyl-[acyl-carrier protein] (n-C16:1) -> Acyl carrier protein + H+ + Hexadecenoate (n-C16:1)  (cytosol)
   Genes: fig_511145_12_peg_420_b0404_VBIEscCol129921_0420_

49. Acyl-[acyl-carrier-protein] synthetase  (n-C18:1) (AACPS5)
   Acyl carrier protein + ATP + Octadecenoate (n-C18:1) -> AMP + Cis-octadec-11-enoyl-[acyl-carrier protein] (n-C18:1) + Diphosphate  (cytosol)
   Genes: fig_511145_12_peg_1137_b1094_VBIEscCol129921_1137_ or fig_511145_12_peg_2934_b2836_VBIEscCol129921_2934_ or (fig_511145_12_peg_1137_b1094_VBIEscCol129921_1137_ and fig_511145_12_peg_2934_b2836_VBIEscCol129921_2934_)

50. Acyl-[acyl-carrier-protein] synthetase  (n-C18:0) (AACPS6), EC 6.2.1.20
   Acyl carrier protein + ATP + Octadecanoate (n-C18:0) -> AMP + Octadecanoyl-ACP (n-C18:0ACP) + Diphosphate  (cytosol)
   Genes: fig_511145_12_peg_1137_b1094_VBIEscCol129921_1137_ or fig_511145_12_peg_2934_b2836_VBIEscCol129921_2934_ or (fig_511145_12_peg_1137_b1094_VBIEscCol129921_1137_ and fig_511145_12_peg_2934_b2836_VBIEscCol129921_2934_)

51. Acyl-[acyl-carrier-protein] synthetase  (n-C12:0) (AACPS7), EC 6.2.1.
   Acyl carrier protein + ATP + Dodecanoate (n-C12:0) -> AMP + Dodecanoyl-ACP (n-C12:0ACP) + Diphosphate  (cytosol)
   Genes: fig_511145_12_peg_1137_b1094_VBIEscCol129921_1137_ or fig_511145_12_peg_2934_b2836_VBIEscCol129921_2934_ or (fig_511145_12_peg_1137_b1094_VBIEscCol129921_1137_ and fig_511145_12_peg_2934_b2836_VBIEscCol129921_2934_)

52. Fatty-acyl-ACP hydrolase (FA120ACPHi), EC 3.1.2.21
   Dodecanoyl-ACP (n-C12:0ACP) + H2O -> Acyl carrier protein + Dodecanoate (n-C12:0) + H+  (cytosol)
   Genes: fig_511145_12_peg_420_b0404_VBIEscCol129921_0420_

53. Acyl-[acyl-carrier-protein] synthetase  (n-C10:0) (AACPS8), EC 6.2.1.20
   Acyl carrier protein + ATP + Decanoate (n-C10:0) -> AMP + Decanoyl-ACP (n-C10:0ACP) + Diphosphate  (cytosol)
   Genes: fig_511145_12_peg_1137_b1094_VBIEscCol129921_1137_ or fig_511145_12_peg_2934_b2836_VBIEscCol129921_2934_ or (fig_511145_12_peg_1137_b1094_VBIEscCol129921_1137_ and fig_511145_12_peg_2934_b2836_VBIEscCol129921_2934_)

54. Fatty-acyl-ACP hydrolase (FA100ACPHi), EC 3.1.2.21
   Decanoyl-ACP (n-C10:0ACP) + H2O -> Acyl carrier protein + Decanoate (n-C10:0) + H+  (cytosol)
   Genes: fig_511145_12_peg_420_b0404_VBIEscCol129921_0420_

55. Acyl-[acyl-carrier-protein] synthetase  (n-C8:0) (AACPS9), EC 6.2.1.
   Acyl carrier protein + ATP + Octanoate (n-C8:0) -> AMP + Octanoyl-ACP (n-C8:0ACP) + Diphosphate  (cytosol)
   Genes: fig_511145_12_peg_1137_b1094_VBIEscCol129921_1137_ or fig_511145_12_peg_2934_b2836_VBIEscCol129921_2934_ or (fig_511145_12_peg_1137_b1094_VBIEscCol129921_1137_ and fig_511145_12_peg_2934_b2836_VBIEscCol129921_2934_)

56. Fatty-acyl-ACP hydrolase (FA80ACPHi), EC 3.1.2.21
   H2O + Octanoyl-ACP (n-C8:0ACP) -> Acyl carrier protein + H+ + Octanoate (n-C8:0)  (cytosol)
   Genes: fig_511145_12_peg_420_b0404_VBIEscCol129921_0420_

57. Enoyl-[acyl-carrier-protein] reductase (NADPH) (n-C16:1) (EAR161y), EC 1.3.1.10
   H+ + NADPH + Trans-3-cis-9-palmitoleoyl-[acyl-carrier protein] -> Cis-hexadec-9-enoyl-[acyl-carrier protein] (n-C16:1) + NADP+  (cytosol)
   Genes: fig_511145_12_peg_1342_b1288_VBIEscCol129921_1342_

58. Fatty-acyl-ACP hydrolase (FA141ACPHi), EC 3.1.2.14
   H2O + Cis-tetradec-7-enoyl-[acyl-carrier protein] (n-C14:1) -> Acyl carrier protein + H+ + Tetradecenoate (n-C14:1)  (cytosol)
   Genes: fig_511145_12_peg_420_b0404_VBIEscCol129921_0420_

59. Enoyl-[acyl-carrier-protein] reductase (NADPH) (n-C16:0) (EAR160y), EC 1.3.1.10
   H+ + NADPH + Trans-Hexadec-2-enoyl-[acyl-carrier protein] -> NADP+ + Palmitoyl-ACP (n-C16:0ACP)  (cytosol)
   Genes: fig_511145_12_peg_1342_b1288_VBIEscCol129921_1342_

60. Enoyl-[acyl-carrier-protein] reductase (NADPH) (n-C14:0) (EAR140y), EC 2.3.1.86
   H+ + NADPH + Trans-Tetradec-2-enoyl-[acyl-carrier protein] -> Myristoyl-ACP (n-C14:0ACP) + NADP+  (cytosol)
   Genes: fig_511145_12_peg_1342_b1288_VBIEscCol129921_1342_

61. Enoyl-[acyl-carrier-protein] reductase (NADPH) (n-C12:0) (EAR120y), EC 2.3.1.86
   H+ + NADPH + Trans-Dodec-2-enoyl-[acyl-carrier protein] -> Dodecanoyl-ACP (n-C12:0ACP) + NADP+  (cytosol)
   Genes: fig_511145_12_peg_1342_b1288_VBIEscCol129921_1342_

62. Enoyl-[acyl-carrier-protein] reductase (NADPH) (n-C10:0) (EAR100y), EC 2.3.1.86
   H+ + NADPH + Trans-Dec-2-enoyl-[acyl-carrier protein] -> Decanoyl-ACP (n-C10:0ACP) + NADP+  (cytosol)
   Genes: fig_511145_12_peg_1342_b1288_VBIEscCol129921_1342_

63. Trans-2-decenoyl-ACP isomerase (T2DECAI)
   Trans-Dec-2-enoyl-[acyl-carrier protein] <-> Cis-dec-3-enoyl-[acyl-carrier protein] (n-C10:1)  (cytosol)
   Genes: fig_511145_12_peg_988_b0954_VBIEscCol129921_0988_

64. 3-oxoacyl-[acyl-carrier-protein] synthase (n-C12:1) (3OAS121), EC 2.3.1.41
   Cis-dec-3-enoyl-[acyl-carrier protein] (n-C10:1) + H+ + Malonyl-[acyl-carrier protein] -> 3-oxo-cis-dodec-5-enoyl-[acyl-carrier protein] + Acyl carrier protein + CO2  (cytosol)
   Genes: fig_511145_12_peg_2419_b2323_VBIEscCol129921_2419_

65. 3-oxoacyl-[acyl-carrier-protein] reductase (n-C12:1) (3OAR121), EC 1.1.1.100
   3-oxo-cis-dodec-5-enoyl-[acyl-carrier protein] + H+ + NADPH -> (R)-3-hydroxy-cis-dodec-5-enoyl-[acyl-carrier protein] + NADP+  (cytosol)
   Genes: fig_511145_12_peg_1136_b1093_VBIEscCol129921_1136_ or fig_511145_12_peg_1690_b1619_VBIEscCol129921_1690_ or fig_511145_12_peg_2997_b2902_VBIEscCol129921_2997_ or fig_511145_12_peg_4380_b4249_VBIEscCol129921_4380_